Pathway: Metabolic pathways - Burkholderia mallei 2000031063 (part 10 of 10)
KEGG pathway bmai01100
Organism: Burkholderia mallei 2000031063 (Prokaryotes > Bacteria > Betaproteobacteria > Burkholderia)
The steps and any description are KEGG's general ones. This genome's genes are matched to them by orthology.

## Further reactions
- Deoxyuridine <=> dUMP. dUMP + H2O <=> Deoxyuridine + Orthophosphate (R02102, EC 3.1.3.5). Catalysed by 5'/3'-nucleotidase: DM57_3053.
- Deoxyuridine <=> Uracil. Deoxyuridine + Orthophosphate <=> Uracil + 2-Deoxy-D-ribose 1-phosphate (R02484, EC 2.4.2.4). Catalysed by thymidine phosphorylase: DM57_05540.
- (R)-S-Lactoylglutathione <=> Methylglyoxal. (R)-S-Lactoylglutathione <=> Glutathione + Methylglyoxal (R02530, EC 4.4.1.5). Catalysed by lactoylglutathione lyase: DM57_2248.
- beta-D-Fructose 6-phosphate <=> alpha-D-Glucose 6-phosphate. alpha-D-Glucose 6-phosphate <=> beta-D-Fructose 6-phosphate (R02740, EC 5.3.1.9). Catalysed by glucose-6-phosphate isomerase: DM57_284.
- 2-Deoxy-D-ribose 5-phosphate <=> D-Glyceraldehyde 3-phosphate. 2-Deoxy-D-ribose 5-phosphate <=> D-Glyceraldehyde 3-phosphate + Acetaldehyde (R01066, EC 4.1.2.4). Catalysed by deoxyribose-phosphate aldolase: DM57_05525.
- 3-Oxoacyl-[acyl-carrier protein] <=> (3R)-3-Hydroxyacyl-[acyl-carrier protein]. (3R)-3-Hydroxyacyl-[acyl-carrier protein] + NADP+ <=> 3-Oxoacyl-[acyl-carrier protein] + NADPH + H+ (R02767, EC 1.1.1.100). Catalysed by 3-oxoacyl-[acyl-carrier protein] reductase: DM57_10220, DM57_11200, fabG, DM57_685.
- (3R)-3-Hydroxyacyl-[acyl-carrier protein] <=> trans-2,3-Dehydroacyl-[acyl-carrier protein]. (3R)-3-Hydroxyacyl-[acyl-carrier protein] <=> trans-2,3-Dehydroacyl-[acyl-carrier protein] + H2O (R10208, EC 4.2.1.59). Catalysed by 3-hydroxyacyl-[acyl-carrier-protein] dehydratase: fabZ.
- UDP-N-acetylmuramoyl-L-alanine <=> UDP-N-acetylmuramoyl-L-alanyl-D-glutamate. ATP + UDP-N-acetylmuramoyl-L-alanine + D-Glutamate <=> ADP + Orthophosphate + UDP-N-acetylmuramoyl-L-alanyl-D-glutamate (R02783, EC 6.3.2.9). Catalysed by UDP-N-acetylmuramoylalanine--D-glutamate ligase: DM57_1323.
- UDP-N-acetylmuramoyl-L-alanyl-gamma-D-glutamyl-L-lysine <=> UDPMurNAc(oyl-L-Ala-D-gamma-Glu-L-Lys-D-Ala-D-Ala). ATP + UDP-N-acetylmuramoyl-L-alanyl-gamma-D-glutamyl-L-lysine + D-Alanyl-D-alanine <=> ADP + Orthophosphate + UDPMurNAc(oyl-L-Ala-D-gamma-Glu-L-Lys-D-Ala-D-Ala) (R04573, EC 6.3.2.10). Catalysed by UDP-N-acetylmuramoyl-tripeptide--D-alanyl-D-alanine ligase: DM57_1325.
- UDPMurNAc(oyl-L-Ala-D-gamma-Glu-L-Lys-D-Ala-D-Ala) <=> MurAc(oyl-L-Ala-D-gamma-Glu-L-Lys-D-Ala-D-Ala)-diphospho-undecaprenol. UDPMurNAc(oyl-L-Ala-D-gamma-Glu-L-Lys-D-Ala-D-Ala) + di-trans,poly-cis-Undecaprenyl phosphate <=> UMP + MurAc(oyl-L-Ala-D-gamma-Glu-L-Lys-D-Ala-D-Ala)-diphospho-undecaprenol (R05629, EC 2.7.8.13). Catalysed by phospho-N-acetylmuramoyl-pentapeptide-transferase: DM57_1324.
- MurAc(oyl-L-Ala-D-gamma-Glu-L-Lys-D-Ala-D-Ala)-diphospho-undecaprenol <=> Undecaprenyl-diphospho-N-acetylmuramoyl-(N-acetylglucosamine)-L-alanyl-gamma-D-glutamyl-L-lysyl-D-alanyl-D-alanine. MurAc(oyl-L-Ala-D-gamma-Glu-L-Lys-D-Ala-D-Ala)-diphospho-undecaprenol + UDP-N-acetyl-alpha-D-glucosamine <=> Undecaprenyl-diphospho-N-acetylmuramoyl-(N-acetylglucosamine)-L-alanyl-gamma-D-glutamyl-L-lysyl-D-alanyl-D-alanine + UDP (R05662, EC 2.4.1.227). Catalysed by UDP-N-acetylglucosamine--N-acetylmuramyl-(pentapeptide) pyrophosphoryl-undecaprenol N-acetylglucosamine transferase: DM57_1321.
- XTP <=> Xanthosine 5'-phosphate. XTP + H2O <=> Xanthosine 5'-phosphate + Diphosphate (R02720, EC 3.6.1.66). Catalysed by XTP/dITP diphosphohydrolase: DM57_884.
- D-Sorbitol <=> L-Sorbose. D-Sorbitol + FAD <=> FADH2 + L-Sorbose (R02925, EC 1.1.99.21). Catalysed by D-sorbitol/glycerol dehydrogenase (acceptor) large subunit: DM57_2356.
- Pantetheine <=> Pantetheine 4'-phosphate. ATP + Pantetheine <=> ADP + Pantetheine 4'-phosphate (R02971, EC 2.7.1.33). Catalysed by type III pantothenate kinase: DM57_2086.
- UDP-N-acetylmuramoyl-L-alanine <=> UDP-N-acetylmuramate. ATP + UDP-N-acetylmuramate + L-Alanine <=> ADP + Orthophosphate + UDP-N-acetylmuramoyl-L-alanine (R03193, EC 6.3.2.8). Catalysed by UDP-N-acetylmuramate--alanine ligase: murC (DM57_1320).
- 4-Trimethylammoniobutanal <=> 4-Trimethylammoniobutanoate. 4-Trimethylammoniobutanal + NAD+ + H2O <=> 4-Trimethylammoniobutanoate + NADH + H+ (R03283, EC 1.2.1.3). Catalysed by aldehyde dehydrogenase (NAD+): DM57_2731, DM57_3101.
- 2-Carboxy-2,5-dihydro-5-oxofuran-2-acetate <=> 3-Carboxy-cis,cis-muconate (R03307, EC 5.5.1.2). Catalysed by 3-carboxy-cis,cis-muconate cycloisomerase: DM57_05250.
- 3-Carboxy-cis,cis-muconate <=> 3,4-Dihydroxybenzoate. 3,4-Dihydroxybenzoate + Oxygen <=> 3-Carboxy-cis,cis-muconate (R01631, EC 1.13.11.3). Catalysed by protocatechuate 3,4-dioxygenase, alpha subunit: DM57_09175; protocatechuate 3,4-dioxygenase, beta subunit: DM57_09180.
- 2-Carboxy-2,5-dihydro-5-oxofuran-2-acetate <=> 2-Oxo-2,3-dihydrofuran-5-acetate. 2-Carboxy-2,5-dihydro-5-oxofuran-2-acetate <=> 2-Oxo-2,3-dihydrofuran-5-acetate + CO2 (R03470, EC 4.1.1.44). Catalysed by 4-carboxymuconolactone decarboxylase: DM57_05260, DM57_10580, DM57_14600, DM57_3040.
- 2',3'-Cyclic AMP <=> 3'-AMP. 2',3'-Cyclic AMP + H2O <=> 3'-AMP (R03537, EC 3.1.4.16). Catalysed by 2',3'-cyclic-nucleotide 2'-phosphodiesterase / 3'-nucleotidase: DM57_2083.
- 3'-AMP <=> Adenosine. 3'-AMP + H2O <=> Adenosine + Orthophosphate (R01562, EC 3.1.3.6). Catalysed by 2',3'-cyclic-nucleotide 2'-phosphodiesterase / 3'-nucleotidase: DM57_2083; 5'/3'-nucleotidase: DM57_3053.
- 2',3'-Cyclic UMP <=> 3'-UMP. 2',3'-Cyclic UMP + H2O <=> 3'-UMP (R03538, EC 3.1.4.16). Catalysed by 2',3'-cyclic-nucleotide 2'-phosphodiesterase / 3'-nucleotidase: DM57_2083.
- 3'-UMP <=> Uridine. 3'-UMP + H2O <=> Uridine + Orthophosphate (R01877, EC 3.1.3.6). Catalysed by 2',3'-cyclic-nucleotide 2'-phosphodiesterase / 3'-nucleotidase: DM57_2083; 5'/3'-nucleotidase: DM57_3053.
- Cyanate <=> Carbamate. Cyanate + H+ + HCO3- <=> CO2 + Carbamate (R03546, EC 4.2.1.104). Catalysed by cyanate lyase: DM57_1238.
- Carbamate <=> Carbamoyl phosphate. ATP + Carbamate <=> ADP + Carbamoyl phosphate (R01395, EC 2.7.2.2, 6.3.5.5). Catalysed by carbamate kinase: DM57_76; carbamoyl-phosphate synthase large subunit: carB; carbamoyl-phosphate synthase small subunit: DM57_2838.
- D-Allose 6-phosphate <=> D-Allulose 6-phosphate (R09030, EC 5.3.1.6). Catalysed by ribose 5-phosphate isomerase B: DM57_06940.
- L-Selenocysteine <=> L-Alanine + Hydrogen selenide. L-Selenocysteine + Reduced acceptor <=> Hydrogen selenide + L-Alanine + Acceptor (R03599, EC 4.4.1.16). Catalysed by cysteine desulfurase / selenocysteine lyase: DM57_08975, DM57_2625.
- Hydrogen selenide <=> Selenophosphoric acid. ATP + Hydrogen selenide + H2O <=> AMP + Selenophosphoric acid + Orthophosphate (R03595, EC 2.7.9.3). Catalysed by selenide, water dikinase: DM57_08515.
- Selenophosphoric acid <=> L-Selenocysteinyl-tRNA(Sec). L-Seryl-tRNA(Sec) + Selenophosphoric acid <=> L-Selenocysteinyl-tRNA(Sec) + Orthophosphate (R08219, EC 2.9.1.1). Catalysed by L-seryl-tRNA(Ser) seleniumtransferase: DM57_07580.
- Glutaminyl-tRNA <=> L-Glutamine. ATP + L-Glutamine + tRNA(Gln) <=> AMP + Diphosphate + Glutaminyl-tRNA (R03652, EC 6.1.1.18). Catalysed by glutaminyl-tRNA synthetase: DM57_2947.
- Phylloquinone <=> Phylloquinol. Phylloquinone + NADH + H+ <=> Phylloquinol + NAD+ (R03816, EC 1.6.5.2). Catalysed by NAD(P)H dehydrogenase (quinone): DM57_06570; NAD(P)H dehydrogenase (quinone): DM57_1359, DM57_2997.
- Glutaminyl-tRNA <=> L-Glutamyl-tRNA(Gln). Glutaminyl-tRNA + L-Glutamate + Orthophosphate + ADP <=> L-Glutamyl-tRNA(Gln) + L-Glutamine + ATP + H2O (R03905, EC 6.3.5.7). Catalysed by aspartyl-tRNA(Asn)/glutamyl-tRNA(Gln) amidotransferase subunit A: DM57_2064, DM57_2479; aspartyl-tRNA(Asn)/glutamyl-tRNA(Gln) amidotransferase subunit B: gatB (DM57_2065); aspartyl-tRNA(Asn)/glutamyl-tRNA(Gln) amidotransferase subunit C: DM57_2063.
- 2',3'-Cyclic CMP <=> 3'-CMP. 2',3'-Cyclic CMP + H2O <=> 3'-CMP (R03929, EC 3.1.4.16). Catalysed by 2',3'-cyclic-nucleotide 2'-phosphodiesterase / 3'-nucleotidase: DM57_2083.
- 3'-CMP <=> Cytidine. 3'-CMP + H2O <=> Cytidine + Orthophosphate (R02370, EC 3.1.3.6). Catalysed by 2',3'-cyclic-nucleotide 2'-phosphodiesterase / 3'-nucleotidase: DM57_2083; 5'/3'-nucleotidase: DM57_3053.
- 3-Hydroxyisovaleryl-CoA <=> 3-Methylcrotonyl-CoA. 3-Hydroxyisovaleryl-CoA <=> 3-Methylcrotonyl-CoA + H2O (R04137, EC 4.2.1.17). Catalysed by enoyl-CoA hydratase: DM57_12795.
- 2-Aminoethylphosphonate <=> Phosphonoacetaldehyde. 2-Aminoethylphosphonate + Pyruvate <=> Phosphonoacetaldehyde + L-Alanine (R04152, EC 2.6.1.37). Catalysed by 2-aminoethylphosphonate-pyruvate transaminase: DM57_07155, DM57_09835.
- Globoside <=> alpha-D-Galactosyl-(1->4)-beta-D-galactosyl-(1->4)-beta-D-glucosyl-(1<->1)-ceramide. alpha-D-Galactosyl-(1->4)-beta-D-galactosyl-(1->4)-beta-D-glucosyl-(1<->1)-ceramide + N-Acetyl-D-galactosamine <=> Globoside + H2O (R04184, EC 3.2.1.52). Catalysed by hexosaminidase: DM57_1832.
- (2S,3S)-3-Hydroxy-2-methylbutanoyl-CoA <=> 2-Methylbut-2-enoyl-CoA. (2S,3S)-3-Hydroxy-2-methylbutanoyl-CoA <=> 2-Methylbut-2-enoyl-CoA + H2O (R04204, EC 4.2.1.17). Catalysed by enoyl-CoA hydratase: DM57_12795.
- 2-Methylbut-2-enoyl-CoA <=> (S)-2-Methylbutanoyl-CoA. (S)-2-Methylbutanoyl-CoA + Acceptor <=> 2-Methylbut-2-enoyl-CoA + Reduced acceptor (R03172, EC 1.3.8.7). Catalysed by acyl-CoA dehydrogenase: DM57_14180, DM57_1815, DM57_2197, DM57_609.
- O-1-Alk-1-enyl-2-acyl-sn-glycero-3-phosphoethanolamine <=> 1-Alkenyl-2-acylglycerol. O-1-Alk-1-enyl-2-acyl-sn-glycero-3-phosphoethanolamine + H2O <=> 1-Alkenyl-2-acylglycerol + Ethanolamine phosphate (R07381, EC 3.1.4.3). Catalysed by phospholipase C: DM57_05390, DM57_09120, DM57_12475, DM57_2600, DM57_3136.
- N-Acetyl-D-galactosaminyl-(N-acetylneuraminyl)-D-galactosyl-D-glucosylceramide <=> GM3. N-Acetyl-D-galactosaminyl-(N-acetylneuraminyl)-D-galactosyl-D-glucosylceramide + H2O <=> GM3 + N-Acetyl-D-galactosamine (R04586, EC 3.2.1.52). Catalysed by hexosaminidase: DM57_1832.
- 3-(3-Hydroxyphenyl)propanoic acid <=> 3-(2,3-Dihydroxyphenyl)propanoate. 3-(3-Hydroxyphenyl)propanoic acid + Oxygen + NADH + H+ <=> 3-(2,3-Dihydroxyphenyl)propanoate + H2O + NAD+ (R06786, EC 1.14.13.127). Catalysed by 3-(3-hydroxy-phenyl)propionate hydroxylase: DM57_847.
- Phenylpropanoate <=> cis-3-(Carboxy-ethyl)-3,5-cyclo-hexadiene-1,2-diol. Phenylpropanoate + Oxygen + NADH + H+ <=> cis-3-(Carboxy-ethyl)-3,5-cyclo-hexadiene-1,2-diol + NAD+ (R06782, EC 1.14.12.19). Catalysed by 3-phenylpropionate/trans-cinnamate dioxygenase ferredoxin reductase component: DM57_10420; 3-phenylpropionate/trans-cinnamate dioxygenase ferredoxin component: DM57_10360.
- 5-Hydroxyindoleacetaldehyde <=> 5-Hydroxyindoleacetate. 5-Hydroxyindoleacetaldehyde + NAD+ + H2O <=> 5-Hydroxyindoleacetate + H+ + NADH (R04903, EC 1.2.1.3). Catalysed by aldehyde dehydrogenase (NAD+): DM57_2731, DM57_3101.
- L-Selenocystathionine <=> Selenohomocysteine. L-Selenocystathionine + H2O <=> Selenohomocysteine + Ammonia + Pyruvate (R04941, EC 4.4.1.13). Catalysed by cysteine-S-conjugate beta-lyase: DM57_3093.
- Selenohomocysteine <=> L-Selenomethionine. Selenohomocysteine + 5-Methyltetrahydropteroyltri-L-glutamate <=> L-Selenomethionine + Tetrahydropteroyltri-L-glutamate (R09365, EC 2.1.1.13, 2.1.1.14). Catalysed by 5-methyltetrahydrofolate--homocysteine methyltransferase: DM57_2099, DM57_2100; 5-methyltetrahydropteroyltriglutamate--homocysteine methyltransferase: DM57_2488.
- L-Selenomethionine <=> Methaneselenol. L-Selenomethionine + H2O <=> Methaneselenol + Ammonia + 2-Oxobutanoate (R04770, EC 4.4.1.11). Catalysed by methionine-gamma-lyase: DM57_10460.
- L-Selenomethionine <=> Selenomethionyl-tRNA(Met). ATP + L-Selenomethionine + tRNA(Met) <=> AMP + Diphosphate + Selenomethionyl-tRNA(Met) (R04773, EC 6.1.1.10). Catalysed by methionyl-tRNA synthetase: DM57_2709.
- GA2 <=> Lactosylceramide. GA2 + H2O <=> Lactosylceramide + N-Acetyl-D-galactosamine (R03492, EC 3.2.1.52). Catalysed by hexosaminidase: DM57_1832.
- 2',3'-Cyclic GMP <=> Guanosine 3'-phosphate. 2',3'-Cyclic GMP + H2O <=> Guanosine 3'-phosphate (R05135, EC 3.1.4.16). Catalysed by 2',3'-cyclic-nucleotide 2'-phosphodiesterase / 3'-nucleotidase: DM57_2083.
- Guanosine 3'-phosphate <=> Guanosine. Guanosine 3'-phosphate + H2O <=> Guanosine + Orthophosphate (R02148, EC 3.1.3.6). Catalysed by 2',3'-cyclic-nucleotide 2'-phosphodiesterase / 3'-nucleotidase: DM57_2083; 5'/3'-nucleotidase: DM57_3053.
- trans-3-Chloroacrylic acid <=> trans-3-Chloroallyl aldehyde. trans-3-Chloroallyl aldehyde + H2O <=> trans-3-Chloroacrylic acid + 2 H+ (R05237, EC 1.2.1.3). Catalysed by aldehyde dehydrogenase (NAD+): DM57_2731, DM57_3101.
- trans-3-Chloroallyl aldehyde <=> trans-3-Chloro-2-propene-1-ol. trans-3-Chloro-2-propene-1-ol + NAD+ <=> trans-3-Chloroallyl aldehyde + NADH + H+ (R05233, EC 1.1.1.1). Catalysed by S-(hydroxymethyl)glutathione dehydrogenase / alcohol dehydrogenase: DM57_2350; alcohol dehydrogenase, propanol-preferring: DM57_05620, DM57_05760.
- cis-3-Chloroacrylic acid <=> cis-3-Chloroallyl aldehyde. cis-3-Chloroallyl aldehyde + H2O <=> cis-3-Chloroacrylic acid + 2 H+ (R05238, EC 1.2.1.3). Catalysed by aldehyde dehydrogenase (NAD+): DM57_2731, DM57_3101.
- cis-3-Chloroallyl aldehyde <=> cis-3-Chloro-2-propene-1-ol. cis-3-Chloro-2-propene-1-ol + NAD+ <=> cis-3-Chloroallyl aldehyde + NADH + H+ (R05234, EC 1.1.1.1). Catalysed by S-(hydroxymethyl)glutathione dehydrogenase / alcohol dehydrogenase: DM57_2350; alcohol dehydrogenase, propanol-preferring: DM57_05620, DM57_05760.
- Chloroacetic acid <=> Chloroacetaldehyde. Chloroacetaldehyde + NAD+ + H2O <=> Chloroacetic acid + NADH + H+ (R05286, EC 1.2.1.3). Catalysed by aldehyde dehydrogenase (NAD+): DM57_2731, DM57_3101.
- Chloroacetic acid <=> Glycolate. Chloroacetic acid + H2O <=> Glycolate + Hydrochloric acid (R05287, EC 3.8.1.2). Catalysed by 2-haloacid dehalogenase: DM57_14260, DM57_415.
- cis-2-Chloro-4-carboxymethylenebut-2-en-1,4-olide <=> 2-Chloromaleylacetate. cis-2-Chloro-4-carboxymethylenebut-2-en-1,4-olide + H2O <=> 2-Chloromaleylacetate (R05511, EC 3.1.1.45). Catalysed by carboxymethylenebutenolidase: DM57_13845.
- Biuret <=> Urea-1-carboxylate. Biuret + H2O <=> Urea-1-carboxylate + Ammonia (R05563, EC 3.5.1.84). Catalysed by biuret amidohydrolase: DM57_14470.
- Cobalt-precorrin 3 <=> Cobalt-precorrin 4. Cobalt-precorrin 3 + S-Adenosyl-L-methionine <=> Cobalt-precorrin 4 + S-Adenosyl-L-homocysteine (R05809, EC 2.1.1.131). Catalysed by cobalt-precorrin 5A hydrolase / cobalt-factor III methyltransferase / precorrin-3B C17-methyltransferase: DM57_59.
- L-Allothreonine <=> Glycine. L-Allothreonine <=> Glycine + Acetaldehyde (R06171, EC 4.1.2.48). Catalysed by threonine aldolase: DM57_06845.
- (R,R)-Tartaric acid <=> 2-Hydroxy-3-oxosuccinate. (R,R)-Tartaric acid + NAD+ <=> 2-Hydroxy-3-oxosuccinate + NADH + H+ (R06180, EC 1.1.1.93). Catalysed by tartrate dehydrogenase/decarboxylase / D-malate dehydrogenase: DM57_14775.
- 2-Fluorobenzoate <=> 2-Fluorocyclohexadiene-cis,cis-1,2-diol-1-carboxylate. 2-Fluorobenzoate + NADH + H+ + Oxygen <=> 2-Fluorocyclohexadiene-cis,cis-1,2-diol-1-carboxylate + NAD+ (R08100, EC 1.14.12.10). Catalysed by benzoate/toluate 1,2-dioxygenase subunit alpha: DM57_14440; benzoate/toluate 1,2-dioxygenase subunit beta: DM57_14445; benzoate/toluate 1,2-dioxygenase reductase component: DM57_14450.
- 3-Fluorobenzoate <=> 5-Fluorocyclohexadiene-cis,cis-1,2-diol-1-carboxylate. 3-Fluorobenzoate + NADH + H+ + Oxygen <=> 5-Fluorocyclohexadiene-cis,cis-1,2-diol-1-carboxylate + NAD+ (R08109, EC 1.14.12.10). Catalysed by benzoate/toluate 1,2-dioxygenase subunit alpha: DM57_14440; benzoate/toluate 1,2-dioxygenase subunit beta: DM57_14445; benzoate/toluate 1,2-dioxygenase reductase component: DM57_14450.
- 5-Fluorocyclohexadiene-cis,cis-1,2-diol-1-carboxylate <=> 4-Fluorocatechol. 5-Fluorocyclohexadiene-cis,cis-1,2-diol-1-carboxylate + NAD+ <=> 4-Fluorocatechol + NADH + CO2 + H+ (R08112, EC 1.3.1.25). Catalysed by dihydroxycyclohexadiene carboxylate dehydrogenase: benD.
- 4-Fluorocatechol <=> 3-Fluoro-cis,cis-muconate. 4-Fluorocatechol + Oxygen <=> 3-Fluoro-cis,cis-muconate (R08115, EC 1.13.11.1). Catalysed by catechol 1,2-dioxygenase: DM57_14385.
- 3-Fluoro-cis,cis-muconate <=> 4-Fluoromuconolactone (R08116, EC 5.5.1.1). Catalysed by muconate cycloisomerase: DM57_14380.
- 4-Fluoromuconolactone <=> 2-Maleylacetate. 4-Fluoromuconolactone + H2O <=> 2-Maleylacetate + Hydrofluoric acid (R08121, EC 3.1.1.45). Catalysed by carboxymethylenebutenolidase: DM57_13845.
- 4-Fluorobenzoate <=> 4-Fluorocyclohexadiene-cis,cis-1,2-diol-1-carboxylate. 4-Fluorobenzoate + NADH + H+ + Oxygen <=> 4-Fluorocyclohexadiene-cis,cis-1,2-diol-1-carboxylate + NAD+ (R08110, EC 1.14.12.10). Catalysed by benzoate/toluate 1,2-dioxygenase subunit alpha: DM57_14440; benzoate/toluate 1,2-dioxygenase subunit beta: DM57_14445; benzoate/toluate 1,2-dioxygenase reductase component: DM57_14450.
- 4-Fluorocyclohexadiene-cis,cis-1,2-diol-1-carboxylate <=> 4-Fluorocatechol. 4-Fluorocyclohexadiene-cis,cis-1,2-diol-1-carboxylate + NAD+ <=> 4-Fluorocatechol + NADH + CO2 + H+ (R08113, EC 1.3.1.25). Catalysed by dihydroxycyclohexadiene carboxylate dehydrogenase: benD.
- 1D-chiro-Inositol <=> 1-Keto-D-chiro-inositol. 1D-chiro-Inositol + NAD+ <=> 1-Keto-D-chiro-inositol + NADH + H+ (R09951, EC 1.1.1.369). Catalysed by myo-inositol 2-dehydrogenase / D-chiro-inositol 1-dehydrogenase: DM57_2974, DM57_2975.
- 2-Dehydro-3-deoxy-L-fuconate <=> 2,4-Diketo-3-deoxy-L-fuconate. 2-Dehydro-3-deoxy-L-fuconate + NAD+ <=> 2,4-Diketo-3-deoxy-L-fuconate + NADH + H+ (R10690, EC 1.1.1.434). Catalysed by 2-dehydro-3-deoxy-L-fuconate 4-dehydrogenase: DM57_12335.
- Propan-2-ol <=> Acetone. Propan-2-ol + NAD+ <=> Acetone + NADH + H+ (R10703, EC 1.1.1.-). Catalysed by alcohol dehydrogenase: DM57_12030.
- L-Allothreonine <=> L-2-Amino-3-oxobutanoic acid. L-Allothreonine + NADP+ <=> L-2-Amino-3-oxobutanoic acid + NADPH + H+ (R10851, EC 1.1.1.381). Catalysed by 3-hydroxy acid dehydrogenase / malonic semialdehyde reductase: DM57_864.
- (S)-2-Aminobutanoate <=> 2-Oxobutanoate. (S)-2-Aminobutanoate + 2-Oxoglutarate <=> 2-Oxobutanoate + L-Glutamate (R10991, EC 2.6.1.42). Catalysed by branched-chain amino acid aminotransferase: DM57_2319.
- (S)-2-Aminobutanoate <=> gamma-L-Glutamyl-L-2-aminobutyrate. ATP + L-Glutamate + (S)-2-Aminobutanoate <=> ADP + Orthophosphate + gamma-L-Glutamyl-L-2-aminobutyrate (R10993, EC 6.3.2.2). Catalysed by glutamate---cysteine ligase: DM57_1870, DM57_2021.
- gamma-L-Glutamyl-L-2-aminobutyrate <=> Ophthalmate. ATP + gamma-L-Glutamyl-L-2-aminobutyrate + Glycine <=> ADP + Orthophosphate + Ophthalmate (R10994, EC 6.3.2.3). Catalysed by glutathione synthase: DM57_1869.
- H. pylori KDO2-lipid IVA <=> Stearoyl-KDO2-lipid IVA. Octadecanoyl-[acyl-carrier protein] + H. pylori KDO2-lipid IVA <=> Stearoyl-KDO2-lipid IVA + Acyl-carrier protein (R12193, EC 2.3.1.-). Catalysed by Kdo2-lipid IVA lauroyltransferase/acyltransferase: DM57_1916.
- Acyl-[acyl-carrier protein] <=> Acyl phosphate. Acyl-[acyl-carrier protein] + Orthophosphate <=> Acyl phosphate + Acyl-carrier protein (R12240, EC 2.3.1.274). Catalysed by phosphate acyltransferase: DM57_2548.
- beta-L-Fucopyranose <=> L-Fucono-1,5-lactone. beta-L-Fucopyranose + NADP+ <=> L-Fucono-1,5-lactone + NADPH + H+ (R13105, EC 1.1.1.435). Catalysed by L-fucose dehydrogenase: DM57_12325.
- Acyl-[acyl-carrier protein] + Malonyl-[acyl-carrier protein] <=> 3-Oxoacyl-[acyl-carrier protein] + CO2 + Acyl-carrier protein (R02768, EC 2.3.1.179). Catalysed by 3-oxoacyl-[acyl-carrier-protein] synthase II: DM57_2553.

## Other genes on the map
- DM57_1482: ubiquinol-cytochrome C reductase [K00411; EC 7.1.1.8]
- DM57_1483: cytochrome B [K00412]
- DM57_1484: cytochrome C [K00413]
- DM57_1833: membrane protein [K00424; EC 7.1.1.7]
- DM57_217: cytochrome bd biosynthesis protein [K00424; EC 7.1.1.7]
- DM57_1014: aminotransferase [K00507; EC 1.14.19.1]
- DM57_05595: ATP synthase F0F1 subunit A [K02108]
- DM57_1704: ATP synthase F0F1 subunit A [K02108]
- DM57_05605: ATP synthase F0 subunit B [K02109]
- DM57_1702: ATP synthase subunit B [K02109]
- DM57_05600: ATP F0F1 synthase subunit C [K02110]
- DM57_1703: ATP synthase F0F1 subunit C [K02110]
- DM57_05610: ATP synthase F0F1 subunit alpha [K02111; EC 7.1.2.2, 7.2.2.1]
- DM57_1700: ATP F0F1 synthase subunit alpha [K02111; EC 7.1.2.2, 7.2.2.1]
- DM57_05575: ATP F0F1 synthase subunit beta [K02112; EC 7.1.2.2, 7.2.2.1]
- DM57_1698: ATP synthase F0F1 subunit beta [K02112; EC 7.1.2.2, 7.2.2.1]
- DM57_1701: ATP synthase F0F1 subunit delta [K02113]
- DM57_05580: ATP synthase F0F1 subunit epsilon [K02114]
- DM57_1697: ATP synthase F0F1 subunit epsilon [K02114]
- DM57_05615: ATP synthase F1 subunit gamma [K02115]
- DM57_1699: ATP F0F1 synthase subunit gamma [K02115]
- DM57_1851: cytochrome C oxidase assembly protein [K02258]
- DM57_1852: cytochrome oxidase subunit I [K02274; EC 7.1.1.9]
- DM57_1853: cytochrome C oxidase [K02275; EC 7.1.1.9]
- DM57_3006: cytochrome C oxidase [K02275; EC 7.1.1.9]
- DM57_1849: MFS transporter [K02276; EC 7.1.1.9]
- DM57_14400: hypothetical protein [K02299]
- DM57_14395: cytochrome C oxidase subunit III [K02300]
- DM57_2615: cytochrome C oxidase subunit III [K02300]
- DM57_891: ADP-heptose--LPS heptosyltransferase [K02841; EC 2.4.99.23]
- DM57_969: glycosyl transferase family 1 [K02841; EC 2.4.99.23]
- DM57_2317: ADP-heptose--LPS heptosyltransferase [K02843; EC 2.4.99.24]
- DM57_708: glycosyl transferase family 1 [K02849; EC 2.4.99.25]
- DM57_11290: penicillin-binding protein [K03587; EC 3.4.16.4]
- DM57_11405: cell division protein [K03587; EC 3.4.16.4]
- DM57_1327: cell division protein [K03587; EC 3.4.16.4]
- DM57_1263: peptidoglycan transglycosylase [K03814; EC 2.4.99.28]
- DM57_13860: pyridine nucleotide-disulfide oxidoreductase [K03885; EC 1.6.5.9]
- DM57_05870: penicillin-binding protein [K05366; EC 2.4.99.28, 3.4.16.4]
- DM57_06855: penicillin-binding protein [K05366; EC 2.4.99.28, 3.4.16.4]
- DM57_1431: penicillin-binding protein [K05366; EC 2.4.99.28, 3.4.16.4]
- DM57_324: penicillin-binding protein [K05366; EC 2.4.99.28, 3.4.16.4]
- DM57_12165: penicillin-binding protein [K05367; EC 2.4.99.28]
- DM57_2059: penicillin-binding protein [K05515; EC 3.4.16.4]
- DM57_11295: peptidase M15 [K07258; EC 3.4.16.4]
- DM57_2075: cytochrome C550 [K07258; EC 3.4.16.4]
- DM57_2332: D-alanyl-D-alanine carboxypeptidase [K07259; EC 3.4.16.4, 3.4.21.-]
- DM57_1558: cytochrome C [K08738]
- DM57_2678: cytochrome C [K08738]
- DM57_45: ornithine monooxygenase [K10531; EC 1.14.13.195, 1.14.13.196]
- DM57_2637: sterol-binding protein [K24843]
- DM57_2136: N-acylglucosamine 2-epimerase [K29027; EC 5.3.1.7]
- DM57_12320: L-fucose mutarotase [K29028; EC 5.1.3.29]
- DM57_14020: FMN-dependent dehydrogenase [K29125; EC 1.1.5.15]

## Modules complete in this genome
- Valine/isoleucine biosynthesis, pyruvate => valine / 2-oxobutanoate => isoleucine (M00019)
- Serine biosynthesis, glycerate-3P => serine (M00020)
- Shikimate pathway, phosphoenolpyruvate + erythrose-4P => chorismate (M00022)
- Tryptophan biosynthesis, chorismate => tryptophan (M00023)
- Phenylalanine biosynthesis, chorismate => phenylpyruvate => phenylalanine (M00024)
- Tetrahydrofolate biosynthesis, GTP => THF (M00126)
- Histidine biosynthesis, PRPP => histidine (M00026)
- Ornithine biosynthesis, glutamate => ornithine (M00028)
- De novo purine biosynthesis, PRPP + glutamine => IMP (M00048)
- Adenine ribonucleotide biosynthesis, IMP => ADP,ATP (M00049)
- Guanine ribonucleotide biosynthesis, IMP => GDP,GTP (M00050)
- Pyrimidine ribonucleotide biosynthesis, UMP => UDP/UTP,CDP/CTP (M00052)
- Deoxyribonucleotide biosynthesis, ADP/GDP/CDP/UDP => dATP/dGTP/dCTP/dUTP (M00053)
- beta-Oxidation, acyl-CoA synthesis (M00086)
- CMP-KDO biosynthesis, ribulose-5P => CMP-KDO (M00063)
- Cytochrome bd ubiquinol oxidase (M00153)
- Tyrosine degradation, tyrosine => homogentisate (M00044)
- Histidine degradation, histidine => N-formiminoglutamate => glutamate (M00045)
- NADH:quinone oxidoreductase, prokaryotes (M00144)
- Succinate dehydrogenase, prokaryotes (M00149)
- Citrate cycle, first carbon oxidation, oxaloacetate => 2-oxoglutarate (M00010)
- Citrate cycle, second carbon oxidation, 2-oxoglutarate => oxaloacetate (M00011)
- Glyoxylate cycle (M00012)
- Glycolysis, core module involving three-carbon compounds (M00002)
- Gluconeogenesis, oxaloacetate => fructose-6P (M00003)
- Pentose phosphate pathway (Pentose phosphate cycle) (M00004)
- PRPP biosynthesis, ribose-5P => PRPP (M00005)
- Pentose phosphate pathway, oxidative phase, glucose-6P => ribulose-5P (M00006)
- Glycolysis (Embden-Meyerhof pathway), glucose => pyruvate (M00001)
- NAD biosynthesis, aspartate => quinolinate => NAD (M00115)
- Ubiquinone biosynthesis, prokaryotes, chorismate (+ polyprenyl-PP) => ubiquinol (M00117)
- Glutathione biosynthesis, glutamate => glutathione (M00118)
- Pantothenate biosynthesis, valine/L-aspartate => pantothenate (M00119)
- Pentose phosphate pathway, non-oxidative phase, fructose-6P => ribose-5P (M00007)
- Entner-Doudoroff pathway, glucose-6P => glyceraldehyde-3P + pyruvate (M00008)
- Citrate cycle (TCA cycle, Krebs cycle) (M00009)
- Proline biosynthesis, glutamate => proline (M00015)
- Lysine biosynthesis, succinyl-DAP pathway, aspartate => lysine (M00016)
- Threonine biosynthesis, aspartate => homoserine => threonine (M00018)
- Coenzyme A biosynthesis, pantothenate => CoA (M00120)
- Heme biosynthesis, plants and bacteria, glutamate => heme (M00121)
- Cobalamin biosynthesis, cobyrinate a,c-diamide => cobalamin (M00122)
- Biotin biosynthesis, pimeloyl-ACP/CoA => biotin (M00123)
- Acylglycerol degradation (M00098)
- Assimilatory sulfate reduction, sulfate => H2S (M00176)
- Homoprotocatechuate degradation, homoprotocatechuate => 2-oxohept-3-enedioate (M00533)
- Cytochrome bc1 complex respiratory unit (M00151)
- Cytochrome c oxidase, prokaryotes (M00155)
- UDP-Glc biosynthesis, Glc => UDP-Glc (M00549)
- Galactonate degradation, De Ley-Doudoroff pathway, galactonate => glycerate-3P (M00552)
- Betaine biosynthesis, choline => betaine (M00555)
- Glycine cleavage system (M00621)
- Cytochrome o ubiquinol oxidase (M00417)
- Assimilatory nitrate reduction, nitrate => ammonia (M00531)
- Dissimilatory nitrate reduction, nitrate => ammonia (M00530)
- Benzoate degradation, benzoate => catechol / methylbenzoate => methylcatechol (M00551)
- Anthranilate degradation, anthranilate => catechol (M00637)
- Catechol ortho-cleavage, catechol => 3-oxoadipate (M00568)
- Isoleucine biosynthesis, threonine => 2-oxobutanoate => isoleucine (M00570)
- F-type ATPase, prokaryotes and chloroplasts (M00157)
- Phosphate acetyltransferase-acetate kinase pathway, acetyl-CoA => acetate (M00579)
- Leucine biosynthesis, 2-oxoisovalerate => 2-oxoisocaproate (M00432)
- Fatty acid biosynthesis, initiation (M00082)
- Fatty acid biosynthesis, elongation (M00083)
- CAM (Crassulacean acid metabolism), dark (M00168)
- Pyruvate oxidation, pyruvate => acetyl-CoA (M00307)
- beta-Oxidation (M00087)
- Phosphatidylcholine (PC) biosynthesis, PE => PC (M00091)
- Phosphatidylethanolamine (PE) biosynthesis, PA => PS => PE (M00093)
- Arginine biosynthesis, ornithine => arginine (M00844)
- dTDP-L-Rha biosynthesis, Glc-1P => dTDP-L-Rha (M00793)
- Arginine succinyltransferase pathway, arginine => glutamate (M00879)
- Lipoic acid biosynthesis, plants and bacteria, octanoyl-ACP => dihydrolipoyl-E2/H (M00881)
- Molybdenum cofactor biosynthesis, GTP => molybdenum cofactor (M00880)
- Pyrimidine deoxyribonucleotide biosynthesis, UDP => dTTP (M00938)
- Betaine degradation, bacteria, betaine => pyruvate (M00975)
- Hydroxyproline degradation, trans-4-hydroxy-L-proline => 2-oxoglutarate (M00948)
- Proline degradation, proline => glutamate (M00970)
- Guanine ribonucleotide degradation, GMP => Urate (M00959)
- UDP-GlcNAc biosynthesis, prokaryotes, Fru-6P => UDP-GlcNAc (M00909)
- Adenine ribonucleotide degradation, AMP => Urate (M00958)
- Ubiquinone biosynthesis, O2-independent, prokaryotes, chorismate (+ polyprenyl-PP) => ubiquinol (M00989)
- UDP-MurNAc biosynthesis, Fru-6P => UDP-MurNAc (M00995)
- GDP-DDmanHep biosynthesis, sedoheptulose-7P => GDP-DDmanHep (M01028)
- PreQ1 biosynthesis, GTP => 7-Aminomethyl-7-deazaguanine (M00988)
- UDP-MurNAc biosynthesis, anhMurNAc => UDP-MurNAc (M00996)
- Methylcitrate cycle (M00982)
- GDP-Man biosynthesis, Fru-6P => GDP-Man (M01000)
- GDP-D-Rha biosynthesis, GDP-Man => GDP-D-Rha (M01018)
- GDP-6-deoxy-Tal biosynthesis, GDP-Man => GDP-6-deoxy-Tal (M01019)

## Related pathways
- Glycolysis / Gluconeogenesis; Citrate cycle (TCA cycle); Pentose phosphate pathway; Pentose and glucuronate interconversions; Fructose and mannose metabolism; Galactose metabolism; Ascorbate and aldarate metabolism; Fatty acid biosynthesis; Fatty acid degradation; Mycolic acid biosynthesis; Steroid biosynthesis; Ubiquinone and other terpenoid-quinone biosynthesis; Oxidative phosphorylation; Arginine biosynthesis; Purine metabolism; Pyrimidine metabolism; Alanine, aspartate and glutamate metabolism; Glycine, serine and threonine metabolism; Monobactam biosynthesis; Cysteine and methionine metabolism; Valine, leucine and isoleucine degradation; Valine, leucine and isoleucine biosynthesis; Lysine biosynthesis; Lysine degradation; Penicillin and cephalosporin biosynthesis; Arginine and proline metabolism; Carbapenem biosynthesis; Histidine metabolism; Tyrosine metabolism; Phenylalanine metabolism; Chlorocyclohexane and chlorobenzene degradation; Benzoate degradation; Fluorobenzoate degradation; Tryptophan metabolism; Phenylalanine, tyrosine and tryptophan biosynthesis; Novobiocin biosynthesis; Phenazine biosynthesis; beta-Alanine metabolism; Taurine and hypotaurine metabolism; Phosphonate and phosphinate metabolism; Selenocompound metabolism; Cyanoamino acid metabolism; D-Amino acid metabolism; Glutathione metabolism; Starch and sucrose metabolism; Other glycan degradation; Amino sugar and nucleotide sugar metabolism; Streptomycin biosynthesis; Polyketide sugar unit biosynthesis; Acarbose and validamycin biosynthesis; Lipopolysaccharide biosynthesis; O-Antigen nucleotide sugar biosynthesis; Exopolysaccharide biosynthesis; Peptidoglycan biosynthesis; Teichoic acid biosynthesis; Glycerolipid metabolism; Inositol phosphate metabolism; Glycerophospholipid metabolism; alpha-Linolenic acid metabolism; Sphingolipid metabolism; Pyruvate metabolism; Xylene degradation; Toluene degradation; Chloroalkane and chloroalkene degradation; Naphthalene degradation; Aminobenzoate degradation; Glyoxylate and dicarboxylate metabolism; Propanoate metabolism; Styrene degradation; Butanoate metabolism; C5-Branched dibasic acid metabolism; One carbon pool by folate; Methane metabolism; Carbon fixation by Calvin cycle; Other carbon fixation pathways; Thiamine metabolism; Riboflavin metabolism; Vitamin B6 metabolism; Nicotinate and nicotinamide metabolism; Pantothenate and CoA biosynthesis; Biotin metabolism; Lipoic acid metabolism; Folate biosynthesis; Atrazine degradation; Porphyrin metabolism; Terpenoid backbone biosynthesis; Limonene degradation; Carotenoid biosynthesis; Pinene, camphor and geraniol degradation; Sesquiterpenoid and triterpenoid biosynthesis; Nitrogen metabolism; Sulfur metabolism; Caprolactam degradation; Steroid degradation; Biosynthesis of various alkaloids; Biosynthesis of various other secondary metabolites; Biosynthesis of various antibiotics; Biosynthesis of various plant secondary metabolites; Biosynthesis of unsaturated fatty acids
